One subsystem of E_rectale_ATCC33656 (cumbof/muODE), a genome-scale metabolic model of an organism or community that the file does not name: 4 reactions and 3 genes.

- Ribose 1-phosphate <-> ribose-5-phosphate in the cytosol. D-Ribose 1,5-phosphomutase (EC 5.4.2.7), encoded by NC_012781_1_2314 or NC_012781_1_261. MetaNetX MNXR106810.
- deoxyribose-1-phosphate <-> deoxyribose-5-phosphate in the cytosol. 2-Deoxy-D-ribose 1-phosphate 1,5-phosphomutase (EC 5.4.2.7), encoded by NC_012781_1_261. KEGG R02749; MetaNetX MNXR103116.
- deoxyribose-5-phosphate <-> Acetaldehyde + Glyceraldehyde3-phosphate in the cytosol. 2-deoxy-D-ribose-5-phosphate acetaldehyde-lyase (D-glyceraldehyde-3-phosphate-forming) (EC 4.1.2.4), encoded by NC_012781_1_258. KEGG R01066; MetaNetX MNXR97787.
- Ribose 1-phosphate <-> alpha-D-Ribose 5-phosphate in the cytosol. D-Ribose 1,5-phosphomutase (EC 5.4.2.7), encoded by NC_012781_1_2314 or NC_012781_1_261.

Subsystem: 2'-deoxy-alpha-D-ribose 1-phosphate degradation